Citrobacter_portucalensis_Metacyc (JunGeng/Microbiota-D3): L-carnitine degradation I
Organism: Citrobacter portucalensis
4 reactions and 5 genes.

- ATP + L-carnitine + CoA => AMP + L-carnitinyl-CoA + diphosphate in the system. carnitine-CoA ligase (EC 6.2.1.48), encoded by WP_079934402.1.
- L-carnitinyl-CoA <=> crotonobetainyl-CoA + H2O in the system. crotonobetainyl-CoA hydratase (EC 4.2.1.149), encoded by WP_079934403.1.
- crotonobetainyl-CoA + ETF-Reduced => ETF-Oxidized + gamma-butyrobetainyl-CoA + H+ in the system. crotonobetainyl-CoA reductase (EC 1.3.8.13), encoded by caiA [WP_003018898.1] or LY264_RS13990 [WP_003832619.1].
- L-carnitine + gamma-butyrobetainyl-CoA => gamma-butyrobetaine + L-carnitinyl-CoA in the system. gamma-butyrobetainyl-CoA:carnitine CoA transferase (EC 2.8.3.21), encoded by WP_079934401.1.

Genes: WP_079934402.1, WP_079934401.1, caiA, LY264_RS13990, WP_079934403.1